3-hydroxypropanoate cycle in Bacteroides caccae
Subsystem of Generated by homology with MetaCyc database (JunGeng/Microbiota-D3), a genome-scale metabolic model of Bacteroides caccae. It holds 5 reactions and 8 genes.

1. carbonic anhydrase;carbonate dehydratase;beta-carbonic anhydrase, EC 4.2.1.1
   hydrogencarbonate + H+ ⇌ CO2 + H2O  (system)
   Genes: WP_005678408.1
   Evidence: PMID 2433278
   Rhea 10751

2. biotin carboxylase;Biotin carboxylase, EC 6.3.4.14
   ATP + hydrogencarbonate + a [BCCP dimer]-N6-biotinyl-L-lysine → ADP + H+ + phosphate + a [BCCP dimer]-N6-carboxybiotinyl-L-lysine  (system)
   Genes: WP_005679511.1
   Rhea 13502; KEGG R04385

3. propionyl-CoA carboxylase;propionyl CoA carboxylase, EC 6.4.1.3
   ATP + hydrogencarbonate + propanoyl-CoA ⇌ ADP + (S)-methylmalonyl-CoA + H+ + phosphate  (system)
   Genes: WP_005678001.1 or WP_005678404.1 or WP_005679513.1
   Rhea 23723; KEGG R01859

4. methylmalonyl-CoA epimerase;DL-methylmalonyl-CoA racemase;methylmalonyl CoA epimerase, EC 5.1.99.1
   (R)-methylmalonyl-CoA ⇌ (S)-methylmalonyl-CoA  (system)
   Genes: WP_002561104.1
   Rhea 20556; KEGG R02765

5. methylmalonyl-CoA mutase, EC 5.4.99.2
   (R)-methylmalonyl-CoA ⇌ succinyl-CoA  (system)
   Genes: WP_005678835.1 or WP_005678836.1
   Rhea 22891; KEGG R00833

Genes: WP_005678408.1, WP_005679511.1, WP_005678001.1, WP_005678404.1, WP_005679513.1, WP_005678835.1, WP_005678836.1, WP_002561104.1